One subsystem of AGORA2 Bacillus altitudinis S 1, a genome-scale metabolic model of Bacillus altitudinis S 1, version 2.01: 25 reactions and 23 genes.

reaction | equation | compartment | EC | gene rule | PMID
4-amino-4-deoxychorismate synthase | chorismate + L-glutamine -> 4-amino-4-deoxychorismate + L-glutamate | cytosol | 2.6.1.85 | 1076692.3.1623_21.peg or 1076692.3.1624_22.peg | -
4-aminobenzoate synthase | 4-amino-4-deoxychorismate -> 4-Aminobenzoate + proton + Pyruvate | cytosol | 4.1.3.38 | 1076692.3.1622.peg | -
dihydropteroate synthase | 2-Amino-4-hydroxy-6-hydroxymethyl-7,8-dihydropteridine + 4-Aminobenzoate -> Dihydropteroate + Water | cytosol | 2.5.1.15 | Bacillus_altitudinis_S_1__.RAST.CDS.1655 | -
dihydrofolate synthase | ATP + Dihydropteroate + L-glutamate -> ADP + 7,8-Dihydrofolate + proton + hydrogenphosphate | cytosol | 6.3.2.12 | 1076692.3.1439_11_19.peg | -
dihydrofolate reductase | 7,8-Dihydrofolate + Nicotinamide adenine dinucleotide phosphate <-> Folate + Nicotinamide adenine dinucleotide phosphate - reduced | cytosol | 1.5.1.3 | Bacillus_altitudinis_S_1__.RAST.CDS.865 | -
Dihydrofolate Reductase | 7,8-Dihydrofolate + proton + Nicotinamide adenine dinucleotide phosphate - reduced <-> Nicotinamide adenine dinucleotide phosphate + 5,6,7,8-Tetrahydrofolate | cytosol | 1.5.1.3 | 1076692.3.1953_12.peg or 1076692.3.845_12.peg | -
TetrahydrofolateL-glutamate gamma-ligase (ADP-forming) | ATP + L-glutamate + 5,6,7,8-Tetrahydrofolate -> ADP + proton + hydrogenphosphate + Tetrahydrofolyl-[Glu](2) | cytosol | 6.3.2.17 | 1076692.3.1439_11_19.peg | -
Formate-Tetrahydrofolate Ligase | ATP + Formate + 5,6,7,8-Tetrahydrofolate -> 10-Formyltetrahydrofolate + ADP + hydrogenphosphate | cytosol | 6.3.2.17 | Bacillus_altitudinis_S_1__.RAST.CDS.855 or Bacillus_altitudinis_S_1__.RAST.CDS.3246 | -
Folylpolyglutamate Synthetase (10Fthf) | 10-Formyltetrahydrofolate + ATP + 4 L-glutamate -> 10-formyltetrahydrofolate-[Glu](5) + ADP + 3 Water + proton + hydrogenphosphate | cytosol | 6.3.2.17 | Bacillus_altitudinis_S_1__.RAST.CDS.1469 and Bacillus_altitudinis_S_1__.RAST.CDS.1469 | -
formyltetrahydrofolate deformylase | 10-Formyltetrahydrofolate + Water -> Formate + proton + 5,6,7,8-Tetrahydrofolate | cytosol | 3.5.1.10 | Bacillus_altitudinis_S_1__.RAST.CDS.1520 | -
Methenyltetrahydrofolate Cyclohydrolase | Water + 5,10-Methenyltetrahydrofolate <-> 10-Formyltetrahydrofolate + proton | cytosol | 3.5.4.9 | (Bacillus_altitudinis_S_1__.RAST.CDS.3246 or Bacillus_altitudinis_S_1__.RAST.CDS.855) or (Bacillus_altitudinis_S_1__.RAST.CDS.2517 and Bacillus_altitudinis_S_1__.RAST.CDS.2517) | -
dihydropteroate synthase | 2-Amino-4-hydroxy-6-hydroxymethyl-7,8-dihydropteridine diphosphate + 4-Aminobenzoate -> Dihydropteroate + Diphosphate | cytosol | 2.5.1.15 | 1076692.3.1621.peg | -
alkaline phosphatase (Dihydroneopterin) | 7,8-dihydroneopterin 3-triphosphate(4-) + 3 Water -> Dihydroneopterin + 2 proton + 3 hydrogenphosphate | cytosol | 3.1.3.1 | Bacillus_altitudinis_S_1__.RAST.CDS.2541 | -
dihydroneopterin aldolase | Dihydroneopterin -> 2-Amino-4-hydroxy-6-hydroxymethyl-7,8-dihydropteridine + glycolaldehyde | cytosol | 4.1.2.25 | 1076692.3.1620_7.peg | -
2-amino-4-hydroxy-6-hydroxymethyldihydropteridine diphosphokinase | 2-Amino-4-hydroxy-6-hydroxymethyl-7,8-dihydropteridine + ATP -> 2-Amino-4-hydroxy-6-hydroxymethyl-7,8-dihydropteridine diphosphate + AMP + proton | cytosol | 2.7.6.3 | 1076692.3.1619.peg or 1076692.3.3234_1.peg | -
Meso-diaminopimelate D-dehydrogenase | meso-2,6-Diaminoheptanedioate + Water + Nicotinamide adenine dinucleotide phosphate <-> proton + L-2-Amino-6-oxopimelate + Nicotinamide adenine dinucleotide phosphate - reduced + Ammonium | cytosol | 1.4.1.16 | 1076692.3.289.peg | -
Dihydroneopterin triphosphate pyrophosphatase | 7,8-dihydroneopterin 3-triphosphate(4-) + Water -> Dihydroneopterin monophosphate + proton + Diphosphate | cytosol | 3.6.1.- | - | -
Dihydroneopterin monophosphate dephosphorylase | Dihydroneopterin monophosphate + Water -> Dihydroneopterin + hydrogenphosphate | cytosol | 3.6.1.- | - | -
5-Formethyltetrahydrofolate Cyclo-Ligase | 5-formyltetrahydrofolate(2-) + ATP -> ADP + 5,10-Methenyltetrahydrofolate + hydrogenphosphate | cytosol | 6.3.3.2 | Bacillus_altitudinis_S_1__.RAST.CDS.389 | -
Methylenetetrahydrofolate Dehydrogenase (NADP) | 5,10-Methylenetetrahydrofolate + Nicotinamide adenine dinucleotide phosphate <-> 5,10-Methenyltetrahydrofolate + Nicotinamide adenine dinucleotide phosphate - reduced | cytosol | 1.5.1.5 | Bacillus_altitudinis_S_1__.RAST.CDS.2517 and Bacillus_altitudinis_S_1__.RAST.CDS.2517 | -
methylenetetrahydrofolate reductase NADPH2 | 5-Methyltetrahydrofolate + Nicotinamide adenine dinucleotide phosphate <-> 2 proton + 5,10-Methylenetetrahydrofolate + Nicotinamide adenine dinucleotide phosphate - reduced | cytosol | 1.5.1.20 | Bacillus_altitudinis_S_1__.RAST.CDS.430 | -
GTP 7, 8-8, 9-Dihydrolase | GTP + Water -> Formamidopyrimidine nucleoside triphosphate | cytosol | 3.5.4.16 | Bacillus_altitudinis_S_1__.RAST.CDS.3321 or Bacillus_altitudinis_S_1__.RAST.CDS.3115 | -
Formamidopyrimidine Nucleoside Triphosphate 7, 8-8, 9-Dihydrolase | Formamidopyrimidine nucleoside triphosphate + Water -> 2,5-Diaminopyrimidine nucleoside triphosphate + Formate + proton | cytosol | 3.5.4.16 | Bacillus_altitudinis_S_1__.RAST.CDS.3321 or Bacillus_altitudinis_S_1__.RAST.CDS.3115 | -
GTP 7, 8-8, 9-Dihydrolase | 2,5-Diaminopyrimidine nucleoside triphosphate -> 2,5-Diamino-6-(5-triphosphoryl-3,4-trihydroxy-2-oxopentyl)- amino-4-oxopyrimidine | cytosol | 3.5.4.16 | Bacillus_altitudinis_S_1__.RAST.CDS.3321 or Bacillus_altitudinis_S_1__.RAST.CDS.3115 | -
2-Amino-4-Hydroxy-6- (Erythro-1, 2, 3-Trihydroxypropyl) Dihydropteridine Triphosphate 7, 8-8, 9-Dihydrolase | 7,8-dihydroneopterin 3-triphosphate(4-) + Water -> 2,5-Diamino-6-(5-triphosphoryl-3,4-trihydroxy-2-oxopentyl)- amino-4-oxopyrimidine | cytosol | 3.5.4.16 | Bacillus_altitudinis_S_1__.RAST.CDS.3321 or Bacillus_altitudinis_S_1__.RAST.CDS.3115 | -

Genes: 1076692.3.1622.peg, 1076692.3.1623_21.peg, 1076692.3.1624_22.peg, Bacillus_altitudinis_S_1__.RAST.CDS.2541, 1076692.3.289.peg, Bacillus_altitudinis_S_1__.RAST.CDS.865, 1076692.3.1953_12.peg, 1076692.3.845_12.peg, 1076692.3.1439_11_19.peg, 1076692.3.1620_7.peg, Bacillus_altitudinis_S_1__.RAST.CDS.1655, 1076692.3.1621.peg, Bacillus_altitudinis_S_1__.RAST.CDS.1469, Bacillus_altitudinis_S_1__.RAST.CDS.389, Bacillus_altitudinis_S_1__.RAST.CDS.1520, Bacillus_altitudinis_S_1__.RAST.CDS.855, Bacillus_altitudinis_S_1__.RAST.CDS.3246, 1076692.3.1619.peg, 1076692.3.3234_1.peg, Bacillus_altitudinis_S_1__.RAST.CDS.430, Bacillus_altitudinis_S_1__.RAST.CDS.2517, Bacillus_altitudinis_S_1__.RAST.CDS.3321, Bacillus_altitudinis_S_1__.RAST.CDS.3115

Subsystem: Folate metabolism